One subsystem of EMBL GEMs Methylovorus glucosetrophus SIP3 4, a genome-scale metabolic model of Methylovorus glucosetrophus SIP3 4: 12 reactions and 10 genes.
The model file names no subsystems; reactions are grouped by the subsystem or pathway that their identifiers have in BiGG, VMH, KEGG or MetaCyc, so a group may be only a fragment of its pathway.

reaction | equation | compartment | EC | gene rule | PMID
Glucose 6-phosphate dehydrogenase | D-Glucose 6-phosphate + NADP+ <-> 6-phospho-D-glucono-1,5-lactone + H+ + NADPH | cytosol | 1.1.1.49 | WP_015829858.1 | -
6-phosphogluconolactonase | 6-phospho-D-glucono-1,5-lactone + H2O -> 6-Phospho-D-gluconate + H+ | cytosol | 3.1.1.31 | WP_015829860.1 | -
6-phosphogluconate dehydratase | 6-Phospho-D-gluconate -> 2-Dehydro-3-deoxy-D-gluconate 6-phosphate + H2O | cytosol | 4.2.1.12 | WP_013442686.1 | -
2-dehydro-3-deoxy-phosphogluconate aldolase | 2-Dehydro-3-deoxy-D-gluconate 6-phosphate -> Glyceraldehyde 3-phosphate + Pyruvate | cytosol | 4.1.2.55 | WP_013442685.1 | -
Transaldolase | Glyceraldehyde 3-phosphate + Sedoheptulose 7-phosphate <-> D-Erythrose 4-phosphate + D-Fructose 6-phosphate | cytosol | 2.2.1.2 | WP_015830182.1 | -
Transketolase | D-Erythrose 4-phosphate + D-Xylulose 5-phosphate <-> D-Fructose 6-phosphate + Glyceraldehyde 3-phosphate | cytosol | 2.2.1.1 | WP_015829382.1 | -
Transketolase | Alpha-D-Ribose 5-phosphate + D-Xylulose 5-phosphate <-> Glyceraldehyde 3-phosphate + Sedoheptulose 7-phosphate | cytosol | 2.2.1.1 | WP_015829382.1 | -
Phosphogluconate dehydrogenase | 6-Phospho-D-gluconate + NADP+ -> CO2 + NADPH + D-Ribulose 5-phosphate | cytosol | 1.1.1.44 | WP_015829859.1 | -
Ribulose 5-phosphate 3-epimerase | D-Ribulose 5-phosphate <-> D-Xylulose 5-phosphate | cytosol | 5.1.3.1 | WP_013443227.1 | -
Ribose-5-phosphate isomerase | Alpha-D-Ribose 5-phosphate <-> D-Ribulose 5-phosphate | cytosol | 5.3.1.6 | WP_013440990.1 or WP_013441988.1 | -
Glucose 6 phosphate isomerase | D-Glucose 6-phosphate <-> Beta D glucose 6 phosphate | cytosol | 5.3.1.9 | - | -
Beta-D-Glucose-6-phosphate NADP+ 1-oxoreductase | NADP+ + Beta D glucose 6 phosphate -> 6-phospho-D-glucono-1,5-lactone + H+ + NADPH | cytosol | 1.1.1.49 | WP_015829858.1 | -

Subsystem: Pentose phosphate pathway